One subsystem of cerevisiaeMod1aAccoa (notblank/Sacaromises-B-and-C), a genome-scale metabolic model of Saccharomyces cerevisiae S288C: 28 reactions.
The model file names no subsystems; reactions are grouped by the subsystem or pathway that their identifiers have in BiGG, VMH, KEGG or MetaCyc, so a group may be only a fragment of its pathway.

- Acetyl-CoA [cytosol] ⇌ Acetyl-CoA [nucleus]. Acetyl CoA transport  nuclear, no gene assigned.
- 2-Oxoglutarate [cytosol] + H+ [cytosol] ⇌ 2-Oxoglutarate [nucleus] + H+ [nucleus]. 2 oxoglutarate nuclear transport via proton symport, no gene assigned.
- AMP [nucleus] ⇌ AMP [cytosol]. AMP transport via diffusion  cytosol to nucleus, no gene assigned.
- N-Carbamoyl-L-aspartate [nucleus] ⇌ N-Carbamoyl-L-aspartate [cytosol]. N carbomoyl L aspartate transport  diffusion, no gene assigned.
- Carbamoyl phosphate [cytosol] ⇌ Carbamoyl phosphate [nucleus]. Carbamoyl phosphate nuclear transport via diffusion, no gene assigned.
- CDP [cytosol] ⇌ CDP [nucleus]. CDP nuclear transport, no gene assigned.
- CO2 [nucleus] ⇌ CO2 [cytosol]. CO2 nuclear transport via diffusion, no gene assigned.
- Coenzyme A [cytosol] ⇌ Coenzyme A [nucleus]. Coenzyme A transport  nuclear, no gene assigned.
- DADP [cytosol] ⇌ DADP [nucleus]. DADP nuclear transport, no gene assigned.
- DCDP [cytosol] ⇌ DCDP [nucleus]. DCDP nuclear transport, no gene assigned.
- DGDP [cytosol] ⇌ DGDP [nucleus]. DGDP nuclear transport, no gene assigned.
- DUMP [cytosol] ⇌ DUMP [nucleus]. DUMP nuclear transport, no gene assigned.
- GDP [cytosol] ⇌ GDP [nucleus]. GDP nuclear transport, no gene assigned.
- L-Glutamine [cytosol] + H+ [cytosol] ⇌ L-Glutamine [nucleus] + H+ [nucleus]. Glutamine nuclear transport via proton symport, no gene assigned.
- L-Glutamate [cytosol] + H+ [cytosol] ⇌ L-Glutamate [nucleus] + H+ [nucleus]. Glutamate nuclear transport via proton symport, no gene assigned.
- Hydrogen peroxide [cytosol] ⇌ Hydrogen peroxide [nucleus]. Hydrogen peroxide nuclear transport, no gene assigned.
- H2O [nucleus] ⇌ H2O [cytosol]. H2O transport  nuclear, no gene assigned.
- Bicarbonate [cytosol] ⇌ Bicarbonate [nucleus]. Bicarbonate nuclear transport via diffusion, no gene assigned.
- 1D myo Inositol 1 4 5 trisphosphate [cytosol] ⇌ 1D myo Inositol 1 4 5 trisphosphate [nucleus]. 1D myo Inositol 1 4 5 trisphosphate nuclear transport via diffusion, no gene assigned.
- Myo-Inositol hexakisphosphate [cytosol] ⇌ Myo-Inositol hexakisphosphate [nucleus]. Inositol hexakisphosphate nuclear transport  diffusion, no gene assigned.
- Nicotinamide adenine dinucleotide [nucleus] ⇌ Nicotinamide adenine dinucleotide [cytosol]. NAD transport  nuclear through pores, no gene assigned.
- Ammonium [cytosol] ⇌ Ammonium [nucleus]. Ammonia nuclear transport, no gene assigned.
- H+ [cytosol] + Phosphate [cytosol] ⇌ H+ [nucleus] + Phosphate [nucleus]. Phosphate nuclear transport via proton symport, no gene assigned.
- Phosphatidyl 1D myo inositol yeast specific [cytosol] ⇌ Phosphatidyl 1D myo inositol yeast specific [nucleus]. Phosphatidyl 1D myo insoitol nuclear transport  yeast specific, no gene assigned.
- Phosphatidyl 1D myo 4 inositol yeast specific [cytosol] ⇌ Phosphatidyl 1D myo 4 inositol yeast specific [nucleus]. Phosphatidyl 1D myo 4 inositol nuclear transport  yeast specific, no gene assigned.
- UMP [cytosol] ⇌ UMP [nucleus]. UMP nuclear transport, no gene assigned.
- L-Aspartate [cytosol] + H+ [cytosol] ⇌ L-Aspartate [nucleus] + H+ [nucleus]. Aspartate nuclear transport via proton symport, no gene assigned.
- L-Aspartate [nucleus] ⇌ L-Aspartate [cytosol]. L aspartate nuclear transport via diffusion, no gene assigned.

Subsystem: Transport, Nuclear